AGORA2 Helicobacter pylori Hp P 8b: Glycerophospholipid metabolism (part 1 of 2)
Organism: Helicobacter pylori Hp P 8b
148 reactions and 33 genes.
Reactions are grouped by the subsystem they have in other AGORA2 strains.

1. S-adenosylhomocysteine nucleosidase (AHCYSNS), EC 3.2.2.9
   S-Adenosyl-L-homocysteine + Water -> Adenine + S-Ribosyl-L-homocysteine  (cytoplasm)

2. 14-methyl-hexa-decanoyl-ACP[acyl-carrier-protein] transferase (AIHPDCOATA), EC 2.3.1.180
   14-methyl-hexa-decanoyl-ACP + Coenzyme A <-> acyl carrier protein + fa12coa,Anteiso-C17:0 CoA Anteisoheptadecanoyl-CoA  (cytoplasm)
   Genes: AYS22_RS00850 or WP_001199024.1
   MetaNetX MNXR53361

3. 2-methylbutanoyl-CoA[acyl-carrier-protein] transferase (2MBCOATA), EC 2.3.1.180
   2-methylbutanoyl-CoA(4-) + acyl carrier protein <-> 2-methylbutanoyl-ACP,2-methylbutyryl-ACP + Coenzyme A  (cytoplasm)
   Genes: AYS22_RS00850 or WP_001199024.1
   MetaNetX MNXR53357

4. 12-methyl-tetra-decanoyl-ACP[acyl-carrier-protein] transferase (AIPDCOATA), EC 2.3.1.180
   12-methyl-tetra-decanoyl-ACP + Coenzyme A <-> acyl carrier protein + fa4coa,Anteiso-C15:0 CoA Anteisopentadecanoyl-CoA  (cytoplasm)
   Genes: AYS22_RS00850 or WP_001199024.1
   MetaNetX MNXR53360

5. 2-methylpropionyl-CoA[acyl-carrier-protein] transferase (IBCOATA), EC 2.3.1.180
   acyl carrier protein + isobutyryl-CoA(4-) <-> 2-methylpropionyl-ACP,isobutyryl-ACP + Coenzyme A  (cytoplasm)
   Genes: WP_001199024.1 or AYS22_RS00850
   MetaNetX MNXR53359

6. 14-methyl-pentadecanoyl-ACP[acyl-carrier-protein] transferase (IHDCOATA), EC 2.3.1.180
   14-methyl-pentadecanoyl-ACP + Coenzyme A <-> acyl carrier protein + fa6coa,Iso-C16:0 CoA Isohexadecanoyl-CoA  (cytoplasm)
   Genes: AYS22_RS00850 or WP_001199024.1
   MetaNetX MNXR53365

7. 15-methyl-hexa-decanoyl-ACP[acyl-carrier-protein] transferase (IHPDCOATA), EC 2.3.1.180
   15-methyl-hexa-decanoyl-ACP + Coenzyme A <-> acyl carrier protein + fa11coa, Iso-C17:0 CoA Isoheptadecanoyl-CoA  (cytoplasm)
   Genes: AYS22_RS00850 or WP_001199024.1
   MetaNetX MNXR53363

8. 13-methyl-tetra-decanoyl-ACP[acyl-carrier-protein] transferase (IPDCOATA), EC 2.3.1.180
   13-methyl-tetra-decanoyl-ACP + Coenzyme A <-> acyl carrier protein + fa3coa,Iso-C15:0 CoA Isopentadecanoyl-CoA  (cytoplasm)
   Genes: AYS22_RS00850 or WP_001199024.1
   MetaNetX MNXR53362

9. 12-methyl-tridecanoyl-ACP[acyl-carrier-protein] transferase (ITDCOATA), EC 2.3.1.180
   12-methyl-tridecanoyl-ACP + Coenzyme A <-> acyl carrier protein + fa1coa,Iso-C14:0 CoA Isotetradecanoyl-CoA  (cytoplasm)
   Genes: AYS22_RS00850 or WP_001199024.1
   MetaNetX MNXR53364

10. 3-methylbutanoyl-CoA[acyl-carrier-protein] transferase (IVCOATA), EC 2.3.1.180
   acyl carrier protein + Isovaleryl-CoA <-> 3-methylbutanoyl-ACP,isovaleryl-ACP + Coenzyme A  (cytoplasm)
   Genes: WP_001199024.1 or AYS22_RS00850
   MetaNetX MNXR53358

11. Malonyl CoAacyl carrier protein S malonyltransferase (MACPMT)
   acyl carrier protein + Malonyl-CoA -> Coenzyme A + Malonyl-[acyl-carrier protein]  (cytoplasm)
   Genes: AYS22_RS00850 or WP_001199024.1

12. hexadecanoyl-ACP[acyl-carrier-protein] transferase (PMTCOATA), EC 2.3.1.180
   Coenzyme A + Palmitoyl-ACP (n-C16:0ACP) <-> acyl carrier protein + Palmitoyl-CoA (n-C16:0CoA)  (cytoplasm)
   Genes: AYS22_RS00850 or WP_001199024.1
   MetaNetX MNXR78083

13. stearyl-ACP[acyl-carrier-protein] transferase (STCOATA), EC 2.3.1.180
   Coenzyme A + Octadecanoyl-ACP (n-C18:0ACP) <-> acyl carrier protein + Stearoyl-CoA (n-C18:0CoA)  (cytoplasm)
   Genes: WP_001199024.1 or AYS22_RS00850
   MetaNetX MNXR53368

14. tetradecanoyl-ACP[acyl-carrier-protein] transferase (TDCOATA), EC 2.3.1.180
   Coenzyme A + Myristoyl-ACP (n-C14:0ACP) <-> acyl carrier protein + Tetradecanoyl-CoA (n-C14:0CoA)  (cytoplasm)
   Genes: AYS22_RS00850 or WP_001199024.1
   MetaNetX MNXR53366

15. myristoyl-1-acylglycerol-3-phosphate O-acyltransferase (ACOAAGPAT140), EC 2.3.1.51
   1-tetradecanoyl-sn-glycerol 3-phosphate + Tetradecanoyl-CoA (n-C14:0CoA) -> Coenzyme A + 1,2-ditetradecanoyl-sn-glycerol 3-phosphate  (cytoplasm)
   Genes: AYS22_RS06880 or WP_000841631.1
   MetaNetX MNXR94333

16. CDP-diacylglycerol synthetase (n-C14:0) (DASYN140), EC 2.7.7.41
   CTP + proton + 1,2-ditetradecanoyl-sn-glycerol 3-phosphate -> CDP-1,2-ditetradecanoylglycerol + Diphosphate  (cytoplasm)
   Genes: WP_000656951.1 or AYS22_RS01455
   MetaNetX MNXR82152

17. CDP-Diacylglycerol pyrophostatase (n-C14:0) (CDAPPA140), EC 3.6.1.26
   CDP-1,2-ditetradecanoylglycerol + Water -> CMP + 2 proton + 1,2-ditetradecanoyl-sn-glycerol 3-phosphate  (cytoplasm)
   Genes: AYS22_RS04460
   MetaNetX MNXR81884

18. Phosphatidylglycerol synthase (n-C14:0) (PGSA140), EC 2.7.8.5
   CDP-1,2-ditetradecanoylglycerol + Glycerol 3-phosphate -> CMP + proton + Phosphatidylglycerophosphate (ditetradecanoyl, n-C14:0)  (cytoplasm)
   Genes: WP_000866199.1 or AYS22_RS02520
   MetaNetX MNXR69693

19. phosphatidylglycerol phosphate phosphatase (n-C14:0) (PGPP140), EC 3.1.3.27
   Water + Phosphatidylglycerophosphate (ditetradecanoyl, n-C14:0) -> Phosphatidylglycerol (ditetradecanoyl, n-C14:0) + hydrogenphosphate  (cytoplasm)
   Genes: WP_000357107.1 or AYS22_RS03785
   MetaNetX MNXR94243

20. myristoyl-cardiolipin synthase (CLPNS140), EC 2.7.8.-
   2 Phosphatidylglycerol (ditetradecanoyl, n-C14:0) <-> cardiolipin (tetratetradecanoyl, n-C14:0) + Glycerol  (cytoplasm)
   Genes: AYS22_RS01330
   MetaNetX MNXR94338

21. palmitoyl-cardiolipin synthase (CLPNS160), EC 2.7.8.-
   2 Phosphatidylglycerol (dihexadecanoyl, n-C16:0) <-> cardiolipin (tetrahexadecanoyl, n-C16:0) + Glycerol  (cytoplasm)
   Genes: AYS22_RS01330
   MetaNetX MNXR80553

22. stearoyl-cardiolipin synthase (CLPNS180), EC 2.7.8.-
   2 Phosphatidylglycerol (dioctadecanoyl, n-C18:0) <-> cardiolipin (tetraoctadecanoyl, n-C18:0) + Glycerol  (cytoplasm)
   Genes: AYS22_RS01330
   MetaNetX MNXR80555

23. anteisopentadecanoyl-cardiolipin synthase (CLPNSAI15), EC 2.7.8.-
   2 Phosphatidylglycerol (12-methyl-tetradecanoyl, anteiso-C15) <-> cardiolipin (12-methyl-tetradecanoyl, anteiso-C15) + Glycerol  (cytoplasm)
   Genes: AYS22_RS01330
   MetaNetX MNXR80560

24. anteisoheptadecanoyl-cardiolipin synthase (CLPNSAI17), EC 2.7.8.-
   2 Phosphatidylglycerol (14-methyl-hexadecanoyl, anteiso-C17) <-> cardiolipin (14-methyl-hexadecanoyl, anteiso-C17) + Glycerol  (cytoplasm)
   Genes: AYS22_RS01330
   MetaNetX MNXR80557

25. isotetradecanoyl-cardiolipin synthase (CLPNSI14), EC 2.7.8.-
   2 Phosphatidylglycerol (12-methyltridecanoyl, iso-C14) <-> cardiolipin (12-methyl-tridecanoyl, iso-C14) + Glycerol  (cytoplasm)
   Genes: AYS22_RS01330
   MetaNetX MNXR80558

26. isopentadecanoyl-cardiolipin synthase (CLPNSI15), EC 2.7.8.-
   2 Phosphatidylglycerol (13-methyltetradecanoyl, iso-C15) <-> cardiolipin (13-methyl-tetradecanoyl, iso-C15) + Glycerol  (cytoplasm)
   Genes: AYS22_RS01330
   MetaNetX MNXR80559

27. isohexadecanoyl-cardiolipin synthase (CLPNSI16), EC 2.7.8.-
   2 Phosphatidylglycerol (14-methylpentadecanoyl, iso-C16) <-> cardiolipin (14-methyl-pentadecanoyl, iso-C16) + Glycerol  (cytoplasm)
   Genes: AYS22_RS01330
   MetaNetX MNXR80561

28. isoheptadecanoyl-cardiolipin synthase (CLPNSI17), EC 2.7.8.-
   2 Phosphatidylglycerol (15-methyl-hexadecanoyl, iso-C17) <-> cardiolipin (15-methyl-hexadecanoyl, iso-C17) + Glycerol  (cytoplasm)
   Genes: AYS22_RS01330
   MetaNetX MNXR80556

29. Phosphatidylserine syntase (n-C14:0) (PSSA140), EC 2.7.8.8
   CDP-1,2-ditetradecanoylglycerol + L-serine -> CMP + proton + phosphatidylserine (ditetradecanoyl, n-C14:0)  (cytoplasm)
   Genes: AYS22_RS02250 or WP_001122223.1
   MetaNetX MNXR69813

30. Phosphatidylserine decarboxylase (n-C14:0) (PSD140), EC 4.1.1.65
   proton + phosphatidylserine (ditetradecanoyl, n-C14:0) -> Carbon dioxide + phosphatidylethanolamine (ditetradecanoyl, n-C14:0)  (cytoplasm)
   Genes: WP_000226218.1
   MetaNetX MNXR69802

31. stearoyl-1-acylglycerol-3-phosphate O-acyltransferase (ACOAAGPAT180), EC 2.3.1.51
   1-octadecanoyl-sn-glycerol 3-phosphate + Stearoyl-CoA (n-C18:0CoA) -> Coenzyme A + 1,2-dioctadecanoyl-sn-glycerol 3-phosphate  (cytoplasm)
   Genes: AYS22_RS06880 or WP_000841631.1
   MetaNetX MNXR94334

32. CDP-diacylglycerol synthetase (n-C18:0) (DASYN180), EC 2.7.7.41
   CTP + proton + 1,2-dioctadecanoyl-sn-glycerol 3-phosphate -> CDP-1,2-dioctadecanoylglycerol + Diphosphate  (cytoplasm)
   Genes: AYS22_RS01455 or WP_000656951.1
   MetaNetX MNXR82154

33. CDP-Diacylglycerol pyrophostatase (n-C18:0) (CDAPPA180), EC 3.6.1.26
   CDP-1,2-dioctadecanoylglycerol + Water -> CMP + 2 proton + 1,2-dioctadecanoyl-sn-glycerol 3-phosphate  (cytoplasm)
   Genes: AYS22_RS04460
   MetaNetX MNXR81886

34. Phosphatidylglycerol synthase (n-C18:0) (PGSA180), EC 2.7.8.5
   CDP-1,2-dioctadecanoylglycerol + Glycerol 3-phosphate -> CMP + proton + Phosphatidylglycerophosphate (dioctadecanoyl, n-C18:0)  (cytoplasm)
   Genes: AYS22_RS02520 or WP_000866199.1
   MetaNetX MNXR69698

35. phosphatidylglycerol phosphate phosphatase (n-C18:0) (PGPP180), EC 3.1.3.27
   Water + Phosphatidylglycerophosphate (dioctadecanoyl, n-C18:0) -> Phosphatidylglycerol (dioctadecanoyl, n-C18:0) + hydrogenphosphate  (cytoplasm)
   Genes: WP_000357107.1 or AYS22_RS03785
   MetaNetX MNXR69686

36. Phosphatidylserine syntase (n-C18:0) (PSSA180), EC 2.7.8.8
   CDP-1,2-dioctadecanoylglycerol + L-serine -> CMP + proton + phosphatidylserine (dioctadecanoyl, n-C18:0)  (cytoplasm)
   Genes: AYS22_RS02250 or WP_001122223.1
   MetaNetX MNXR69817

37. Phosphatidylserine decarboxylase (n-C18:0) (PSD180), EC 4.1.1.65
   proton + phosphatidylserine (dioctadecanoyl, n-C18:0) -> Carbon dioxide + phosphatidylethanolamine (dioctadecanoyl, n-C18:0)  (cytoplasm)
   Genes: WP_000226218.1
   MetaNetX MNXR69806

38. palmitoyl-1-acylglycerol-3-phosphate O-acyltransferase (ACOAAGPAT160), EC 2.3.1.51
   1-hexadecanoyl-sn-glycerol 3-phosphate + Palmitoyl-CoA (n-C16:0CoA) -> Coenzyme A + 1,2-dihexadecanoyl-sn-glycerol 3-phosphate  (cytoplasm)
   Genes: WP_000841631.1 or AYS22_RS06880
   MetaNetX MNXR94332

39. CDP-diacylglycerol synthetase (n-C16:0) (DASYN160), EC 2.7.7.41
   CTP + proton + 1,2-dihexadecanoyl-sn-glycerol 3-phosphate -> CDP-1,2-dihexadecanoylglycerol + Diphosphate  (cytoplasm)
   Genes: WP_000656951.1 or AYS22_RS01455
   MetaNetX MNXR82153

40. CDP-Diacylglycerol pyrophostatase (n-C16:0) (CDAPPA160), EC 3.6.1.26
   CDP-1,2-dihexadecanoylglycerol + Water -> CMP + 2 proton + 1,2-dihexadecanoyl-sn-glycerol 3-phosphate  (cytoplasm)
   Genes: AYS22_RS04460
   MetaNetX MNXR81885

41. Phosphatidylglycerol synthase (n-C16:0) (PGSA160), EC 2.7.8.5
   CDP-1,2-dihexadecanoylglycerol + Glycerol 3-phosphate -> CMP + proton + Phosphatidylglycerophosphate (dihexadecanoyl, n-C16:0)  (cytoplasm)
   Genes: WP_000866199.1 or AYS22_RS02520
   MetaNetX MNXR69695

42. phosphatidylglycerol phosphate phosphatase (n-C16:0) (PGPP160), EC 3.1.3.27
   Water + Phosphatidylglycerophosphate (dihexadecanoyl, n-C16:0) -> Phosphatidylglycerol (dihexadecanoyl, n-C16:0) + hydrogenphosphate  (cytoplasm)
   Genes: AYS22_RS03785 or WP_000357107.1
   MetaNetX MNXR69683

43. Phosphatidylserine syntase (n-C16:0) (PSSA160), EC 2.7.8.8
   CDP-1,2-dihexadecanoylglycerol + L-serine -> CMP + proton + phosphatidylserine (dihexadecanoyl, n-C16:0)  (cytoplasm)
   Genes: WP_001122223.1 or AYS22_RS02250
   MetaNetX MNXR69815

44. Phosphatidylserine decarboxylase (n-C16:0) (PSD160), EC 4.1.1.65
   proton + phosphatidylserine (dihexadecanoyl, n-C16:0) -> Carbon dioxide + phosphatidylethanolamine (dihexadecanoyl, n-C16:0)  (cytoplasm)
   Genes: WP_000226218.1
   MetaNetX MNXR69804

45. isotetradecanoyl-1-acylglycerol-3-phosphate O-acyltransferase (ACOAAGPATI14), EC 2.3.1.51
   1-isotetradecanoyl-sn-glycerol 3-phosphate (12-methyl-tridecanoyl, iso-C14) + fa1coa,Iso-C14:0 CoA Isotetradecanoyl-CoA -> Coenzyme A + proton + 1,2-diisotetradecanoyl-sn-glycerol 3-phosphate (12-methyl-tridecanoyl, iso-C14)  (cytoplasm)
   Genes: AYS22_RS06880 or WP_000841631.1
   MetaNetX MNXR28673

46. isotetradecanoyl-phosphatidate cytidylyltransferase (DASYNI14), EC 2.7.7.41
   CTP + proton + 1,2-diisotetradecanoyl-sn-glycerol 3-phosphate (12-methyl-tridecanoyl, iso-C14) -> CDP-1,2-diisotetradecanoylglycerol (12-methyl-tridecanoyl, iso-C14) + Diphosphate  (cytoplasm)
   Genes: WP_000656951.1 or AYS22_RS01455
   MetaNetX MNXR80503

47. isotetradecanoyl-CDPdiacylglycerolsn-glycerol-3-phosphate 3-phosphatidyltransferase (PGSAI14), EC 2.7.8.5
   CDP-1,2-diisotetradecanoylglycerol (12-methyl-tridecanoyl, iso-C14) + Glycerol 3-phosphate -> CMP + proton + Phosphatidylglycerophosphate (12-methyltridecanoyl, iso-C14)  (cytoplasm)
   Genes: AYS22_RS02520 or WP_000866199.1
   MetaNetX MNXR28718

48. isotetradecanoyl-Phosphatidylglycerophosphate phosphohydrolase (PGPPI14), EC 3.1.3.27
   Water + Phosphatidylglycerophosphate (12-methyltridecanoyl, iso-C14) -> Phosphatidylglycerol (12-methyltridecanoyl, iso-C14) + hydrogenphosphate  (cytoplasm)
   Genes: WP_000357107.1 or AYS22_RS03785
   MetaNetX MNXR28724

49. isotetradecanoyl-CDPdiacylglycerol-serine O-phosphatidyltransferase (PSSAI14), EC 2.7.8.8
   CDP-1,2-diisotetradecanoylglycerol (12-methyl-tridecanoyl, iso-C14) + L-serine -> CMP + proton + Phosphatidylserine (12-methyl-tridecanoyl, iso-C14)  (cytoplasm)
   Genes: AYS22_RS02250 or WP_001122223.1
   MetaNetX MNXR28685

50. isotetradecanoyl-phosphatidylserine decarboxylase (PSDI14), EC 4.1.1.65
   proton + Phosphatidylserine (12-methyl-tridecanoyl, iso-C14) -> Carbon dioxide + Phosphatidylethanolamine (12-methyl-tridecanoyl, iso-C14)  (cytoplasm)
   Genes: WP_000226218.1
   MetaNetX MNXR28691

51. isotetradecanoyl-glycerol-3-phosphate O-acyltransferase (G3PATI14), EC 2.3.1.15
   Glycerol 3-phosphate + proton + fa1coa,Iso-C14:0 CoA Isotetradecanoyl-CoA -> 1-isotetradecanoyl-sn-glycerol 3-phosphate (12-methyl-tridecanoyl, iso-C14) + Coenzyme A  (cytoplasm)
   Genes: WP_001877123.1 or (AYS22_RS01385 and AYS22_RS07205)
   MetaNetX MNXR28664

52. isopentadecanoyl-1-acylglycerol-3-phosphate O-acyltransferase (ACOAAGPATI15), EC 2.3.1.51
   1-isopentadecanoyl-sn-glycerol 3-phosphate (13-methyl-tetradecanoyl, iso-C15) + fa3coa,Iso-C15:0 CoA Isopentadecanoyl-CoA -> Coenzyme A + proton + 1,2-diisopentadecanoyl-sn-glycerol 3-phosphate (13-methyl-tetradecanoyl, iso-C15)  (cytoplasm)
   Genes: WP_000841631.1 or AYS22_RS06880
   MetaNetX MNXR28674

53. isopentadecanoyl-phosphatidate cytidylyltransferase (DASYNI15), EC 2.7.7.41
   CTP + proton + 1,2-diisopentadecanoyl-sn-glycerol 3-phosphate (13-methyl-tetradecanoyl, iso-C15) -> CDP-1,2-diisopentadecanoylglycerol (13-methyl-tetradecanoyl, iso-C15) + Diphosphate  (cytoplasm)
   Genes: AYS22_RS01455 or WP_000656951.1
   MetaNetX MNXR80504

54. isopentadecanoyl-CDPdiacylglycerolsn-glycerol-3-phosphate 3-phosphatidyltransferase (PGSAI15), EC 2.7.8.5
   CDP-1,2-diisopentadecanoylglycerol (13-methyl-tetradecanoyl, iso-C15) + Glycerol 3-phosphate -> CMP + proton + Phosphatidylglycerophosphate (13-methyltetradecanoyl, iso-C15)  (cytoplasm)
   Genes: WP_000866199.1 or AYS22_RS02520
   MetaNetX MNXR28719

55. isopentadecanoyl-Phosphatidylglycerophosphate phosphohydrolase (PGPPI15), EC 3.1.3.27
   Water + Phosphatidylglycerophosphate (13-methyltetradecanoyl, iso-C15) -> Phosphatidylglycerol (13-methyltetradecanoyl, iso-C15) + hydrogenphosphate  (cytoplasm)
   Genes: WP_000357107.1 or AYS22_RS03785
   MetaNetX MNXR28725

56. isopentadecanoyl-CDPdiacylglycerol-serine O-phosphatidyltransferase (PSSAI15), EC 2.7.8.8
   CDP-1,2-diisopentadecanoylglycerol (13-methyl-tetradecanoyl, iso-C15) + L-serine -> CMP + proton + Phosphatidylserine (13-methyl-tetradecanoyl, iso-C15)  (cytoplasm)
   Genes: AYS22_RS02250 or WP_001122223.1
   MetaNetX MNXR28686

57. isopentadecanoyl-phosphatidylserine decarboxylase (PSDI15), EC 4.1.1.65
   proton + Phosphatidylserine (13-methyl-tetradecanoyl, iso-C15) -> Carbon dioxide + Phosphatidylethanolamine (13-methyl-tetradecanoyl, iso-C15)  (cytoplasm)
   Genes: WP_000226218.1
   MetaNetX MNXR28692

58. isopentadecanoyl-glycerol-3-phosphate O-acyltransferase (G3PATI15), EC 2.3.1.15
   Glycerol 3-phosphate + proton + fa3coa,Iso-C15:0 CoA Isopentadecanoyl-CoA -> 1-isopentadecanoyl-sn-glycerol 3-phosphate (13-methyl-tetradecanoyl, iso-C15) + Coenzyme A  (cytoplasm)
   Genes: WP_001877123.1 or (AYS22_RS01385 and AYS22_RS07205)
   MetaNetX MNXR28665

59. isoheptadecanoyl-1-acylglycerol-3-phosphate O-acyltransferase (ACOAAGPATI17), EC 2.3.1.51
   1-isoheptadecanoyl-sn-glycerol 3-phosphate (15-methyl-hexadecanoyl, iso-C17) + fa11coa, Iso-C17:0 CoA Isoheptadecanoyl-CoA -> Coenzyme A + 1,2-diisoheptadecanoyl-sn-glycerol 3-phosphate (15-methyl-hexadecanoyl, iso-C17)  (cytoplasm)
   Genes: AYS22_RS06880 or WP_000841631.1
   MetaNetX MNXR28672

60. isoheptadecanoyl-phosphatidate cytidylyltransferase (DASYNI17), EC 2.7.7.41
   CTP + proton + 1,2-diisoheptadecanoyl-sn-glycerol 3-phosphate (15-methyl-hexadecanoyl, iso-C17) -> CDP-1,2-diisoheptadecanoylglycerol (15-methyl-hexadecanoyl, iso-C17) + Diphosphate  (cytoplasm)
   Genes: WP_000656951.1 or AYS22_RS01455
   MetaNetX MNXR80501

61. isoheptadecanoyl-CDPdiacylglycerolsn-glycerol-3-phosphate 3-phosphatidyltransferase (PGSAI17), EC 2.7.8.5
   CDP-1,2-diisoheptadecanoylglycerol (15-methyl-hexadecanoyl, iso-C17) + Glycerol 3-phosphate -> CMP + proton + Phosphatidylglycerophosphate (15-methyl-hexadecanoyl, iso-C17)  (cytoplasm)
   Genes: WP_000866199.1 or AYS22_RS02520
   MetaNetX MNXR28716

62. isoheptadecanoyl-Phosphatidylglycerophosphate phosphohydrolase (PGPPI17), EC 3.1.3.27
   Water + Phosphatidylglycerophosphate (15-methyl-hexadecanoyl, iso-C17) -> Phosphatidylglycerol (15-methyl-hexadecanoyl, iso-C17) + hydrogenphosphate  (cytoplasm)
   Genes: AYS22_RS03785 or WP_000357107.1
   MetaNetX MNXR28722

63. isoheptadecanoyl-CDPdiacylglycerol-serine O-phosphatidyltransferase (PSSAI17), EC 2.7.8.8
   CDP-1,2-diisoheptadecanoylglycerol (15-methyl-hexadecanoyl, iso-C17) + L-serine -> CMP + proton + Phosphatidylserine (15-methyl-hexadecanoyl, iso-C17)  (cytoplasm)
   Genes: WP_001122223.1 or AYS22_RS02250
   MetaNetX MNXR28683

64. isoheptadecanoyl-phosphatidylserine decarboxylase (PSDI17), EC 4.1.1.65
   proton + Phosphatidylserine (15-methyl-hexadecanoyl, iso-C17) -> Carbon dioxide + Phosphatidylethanolamine (15-methyl-hexadecanoyl, iso-C17)  (cytoplasm)
   Genes: WP_000226218.1
   MetaNetX MNXR28689

65. isoheptadecanoyl-glycerol-3-phosphate O-acyltransferase (G3PATI17), EC 2.3.1.15
   Glycerol 3-phosphate + fa11coa, Iso-C17:0 CoA Isoheptadecanoyl-CoA -> 1-isoheptadecanoyl-sn-glycerol 3-phosphate (15-methyl-hexadecanoyl, iso-C17) + Coenzyme A  (cytoplasm)
   Genes: WP_001877123.1 or (AYS22_RS01385 and AYS22_RS07205)
   MetaNetX MNXR28662

66. isohexadecanoyl-1-acylglycerol-3-phosphate O-acyltransferase (ACOAAGPATI16), EC 2.3.1.51
   1-isohexadecanoyl-sn-glycerol 3-phosphate (14-methyl-pentadecanoyl, iso-C16) + fa6coa,Iso-C16:0 CoA Isohexadecanoyl-CoA -> Coenzyme A + proton + 1,2-diisohexadecanoyl-sn-glycerol 3-phosphate (14-methyl-pentadecanoyl, iso-C16)  (cytoplasm)
   Genes: WP_000841631.1 or AYS22_RS06880
   MetaNetX MNXR28676

67. isohexadecanoyl-phosphatidate cytidylyltransferase (DASYNI16), EC 2.7.7.41
   CTP + proton + 1,2-diisohexadecanoyl-sn-glycerol 3-phosphate (14-methyl-pentadecanoyl, iso-C16) -> CDP-1,2-diisohexadecanoylglycerol (14-methyl-pentadecanoyl, iso-C16) + Diphosphate  (cytoplasm)
   Genes: WP_000656951.1 or AYS22_RS01455
   MetaNetX MNXR80506

68. isohexadecanoyl-CDPdiacylglycerolsn-glycerol-3-phosphate 3-phosphatidyltransferase (PGSAI16), EC 2.7.8.5
   CDP-1,2-diisohexadecanoylglycerol (14-methyl-pentadecanoyl, iso-C16) + Glycerol 3-phosphate -> CMP + proton + Phosphatidylglycerophosphate (14-methylpentadecanoyl, iso-C16)  (cytoplasm)
   Genes: AYS22_RS02520 or WP_000866199.1
   MetaNetX MNXR28721

69. isohexadecanoyl-Phosphatidylglycerophosphate phosphohydrolase (PGPPI16), EC 3.1.3.27
   Water + Phosphatidylglycerophosphate (14-methylpentadecanoyl, iso-C16) -> Phosphatidylglycerol (14-methylpentadecanoyl, iso-C16) + hydrogenphosphate  (cytoplasm)
   Genes: WP_000357107.1 or AYS22_RS03785
   MetaNetX MNXR28727

70. isohexadecanoyl-CDPdiacylglycerol-serine O-phosphatidyltransferase (PSSAI16), EC 2.7.8.8
   CDP-1,2-diisohexadecanoylglycerol (14-methyl-pentadecanoyl, iso-C16) + L-serine -> CMP + proton + Phosphatidylserine (14-methyl-pentadecanoyl, iso-C16)  (cytoplasm)
   Genes: WP_001122223.1 or AYS22_RS02250
   MetaNetX MNXR28688

71. isohexadecanoyl-phosphatidylserine decarboxylase (PSDI16), EC 4.1.1.65
   proton + Phosphatidylserine (14-methyl-pentadecanoyl, iso-C16) -> Carbon dioxide + Phosphatidylethanolamine (14-methyl-pentadecanoyl, iso-C16)  (cytoplasm)
   Genes: WP_000226218.1
   MetaNetX MNXR28694

72. isohexadecanoyl-glycerol-3-phosphate O-acyltransferase (G3PATI16), EC 2.3.1.15
   Glycerol 3-phosphate + proton + fa6coa,Iso-C16:0 CoA Isohexadecanoyl-CoA -> 1-isohexadecanoyl-sn-glycerol 3-phosphate (14-methyl-pentadecanoyl, iso-C16) + Coenzyme A  (cytoplasm)
   Genes: WP_001877123.1 or (AYS22_RS01385 and AYS22_RS07205)
   MetaNetX MNXR28667

73. anteisopentadecanoyl-1-acylglycerol-3-phosphate O-acyltransferase (ACOAAGPATAI15), EC 2.3.1.51
   1-anteisopentadecanoyl-sn-glycerol 3-phosphate (12-methyl-tetradecanoyl, anteiso-C15) + fa4coa,Anteiso-C15:0 CoA Anteisopentadecanoyl-CoA -> Coenzyme A + proton + 1,2-dianteisopentadecanoyl-sn-glycerol 3-phosphate (12-methyl-tetradecanoyl, anteiso-C15)  (cytoplasm)
   Genes: WP_000841631.1 or AYS22_RS06880
   MetaNetX MNXR28675

74. anteisopentadecanoyl-phosphatidate cytidylyltransferase (DASYNAI15), EC 2.7.7.41
   CTP + proton + 1,2-dianteisopentadecanoyl-sn-glycerol 3-phosphate (12-methyl-tetradecanoyl, anteiso-C15) -> CDP-1,2-dianteisopentadecanoylglycerol (12-methyl-tetradecanoyl, anteiso-C15) + Diphosphate  (cytoplasm)
   Genes: AYS22_RS01455 or WP_000656951.1
   MetaNetX MNXR80505